Reactions with no subsystem in an organism or community that the file does not name
Subsystem of 1496.3129.PATRIC.KEGGprot.bhi (csbl/cdifficile_diet_interactions), a genome-scale metabolic model of an organism or community that the file does not name. It holds 108 reactions and 179 genes.
Identifiers like cthd:CDO33_10005 are KEGG genes, often of other species, which seem to stand in for this genome's matching genes.

1. Pled, EC 2.7.7.65
   2 GTP <-> 2 PPi + cdiGMP + 2 H+  (cytosol)
   Genes: cthd:CDO33_10005 or nap:C3L23_05350 or ful:C4N20_05215 or pdc:CDIF630_00650 or mev:Metev_1159 or emt:CPZ25_011810 or jal:BZG29_19220 or mbu:Mbur_1899 or ahs:AHALO_2094 or wen:wHa_01880 or mzi:HWN40_06070 or csq:CSCA_1944 or mac:MA_2445 or clj:CLJU_c28290 or mgm:Mmc1_2943 or afl:Aflv_1936 or mmaz:MmTuc01_3093 or dei:C4375_17490 or aar:Acear_0873 or aell:AELL_1564 or gpa:GPA_18190 or mpli:E1742_00420 or pseg:D3H65_14115 or cpaf:C6V80_04745 or taf:THA_710 or mbu:Mbur_2108 or pht:BLM14_10260 or tjr:TherJR_1765 or mls:MSLAZ_1145 or sul:SYO3AOP1_1477 or ptn:PTRA_a3180 or asoc:CB4_03438 or gtl:EP073_00665 or acp:A2cp1_2397 or mpz:Marpi_0688 or hebr:AEBR_0662 or pcar:PC2016_2763 or nap:C3L23_00405 or kst:KSMBR1_1896 or orm:HTY61_05640 or ddf:DEFDS_0740 or mfz:AOB57_012800 or mpy:Mpsy_3013 or brn:D1F64_13535

2. Phosphodiesterase (Misleading), EC 3.1.4.52
   H2O + cdiGMP <-> 5'-Phosphoguanylyl(3'->5')guanosine + H+  (cytosol)
   Genes: vas:GT360_09370 or enr:H650_10540 or ksc:CD178_02739 or efe:EFER_1580 or kna:B0W47_00965 or pzu:PHZ_c0552 or cko:CKO_00437 or esc:Entcl_0775

3. Udp Glucose Nad 6 Oxidoreductase
   UDP-glucose + H2O + NAD -> UDPglucuronate + NADH + 4 H+  (cytosol)
   Genes: cdf:CD630_27710

4. UDP-N-acetyl-D-glucosamine:protein-O-beta-N-acetyl-D-glucosaminyl transferase, EC 2.4.1.255
   UDP-N-acetylglucosamine + [Protein]-L-serine <-> UDP + [Protein]-3-O-(N-acetyl-D-glucosaminyl)-L-serine  (cytosol)
   Genes: aba:Acid345_4728

5. precorrin-6Y C5,15-methyltransferase (decarboxylating), EC 2.1.1.132
   2 S-Adenosyl-L-methionine + Cobalt-precorrin 6B <-> Cobalt-precorrin 8 + CO2 + 2 S-Adenosyl-homocysteine + H+  (cytosol)
   Genes: cdc:CD196_3204 or cdf:CD630_34270 or mfs:MFS40622_0928

6. Diphthine:ammonia ligase (ADP-forming), EC 6.3.1.14, 6.3.2.22
   Diphthine + NH3 + ATP <-> Diphthamide + ADP + Phosphate + H+  (cytosol)
   Genes: pdc:CDIF630_01578

7. N-Acetylmuramoyl-Ala amidohydrolase, EC 3.5.1.28
   N-Acetylmuramoyl-Ala + H2O <-> N-Acetyl-D-muramoate + L-Alanine  (cytosol)
   Genes: phx:KGNDJEFE_00736 or cdc:CD196_1488 or eat:EAT1b_2208 or cbk:CLL_A3205 or aqt:FN924_06715 or pdc:CDIF630_02416 or ctyk:CTK_C04620 or mas:Mahau_2804 or cbol:CGC65_22710 or cdf:CD630_01060 or bacq:DOE78_23035 or cpo:COPRO5265_1143 or carg:RSJ17_10895 or cdf:CD630_18980 or ctyk:CTK_C04630 or cdf:CD630_35630 or csq:CSCA_5254 or meku:HUW50_01510 or cbn:CbC4_4176 or pdc:CDIF630_03047 or cno:NT01CX_2157 or ddr:Deide_2p01850 or roc:HF520_02550 or cdf:CD630_07840 or cdc:CD196_2625 or pdc:CDIF630_03024 or bacy:QF06_16205 or cdf:CD630_27840 or aur:HMPREF9243_1865 or cdrk:B9W14_18950

8. Protein biosynthesis
   0.5 L-Isoleucine + 0.05 L-Tryptophan + 0.5 L-Valine + 0.5 L-Alanine + 0.25 L-Arginine + 0.5 L-Asparagine + 0.5 L-Aspartate + 0.05 L-Cysteine + 0.25 L-Glutamine + 0.5 L-Glutamate + 0.5 Glycine + 0.05 L-Histidine + 0.5 L-Leucine + 0.5 L-Lysine + 0.25 L-Methionine + 0.5 L-Phenylalanine + 0.25 L-Proline + 0.5 L-Serine + 0.5 L-Threonine + 0.25 L-Tyrosine + H2O + 20 ATP -> Protein biosynthesis + 20 ADP + 20 Phosphate  (cytosol)

9. Biomass Reaction
   0.4 Protein biosynthesis + 0.15 RNA transcription + 0.05 DNA replication + 0.05 Lipid + 0.2 Cell Wall polymer + 0.2 Cofactor Pool + 20 H2O + 20 ATP -> Biomass + 20 ADP + 20 Phosphate  (cytosol)

10. ATP:N-acetyl-D-glucosamine 1-phosphotransferase, EC 2.7.1.162
   N-Acetyl-beta-D-glucosamine + ATP <-> 2-acetamido-2-deoxy-1-O-phosphonato-alpha-D-glucopyranose + ADP + H+  (cytosol)
   Genes: mro:MROS_1678 or rtr:RTCIAT899_CH00165

11. Hydrogen Sulfide Nadp Oxidoreductase
   H2S + 3 H2O + NADP <-> Sulfite + NADPH + 5 H+  (cytosol)
   Genes: cdf:CD630_22320 or tsh:Tsac_1655 or cdf:CD630_22330 or cdf:CD630_22310

12. O3-Acetyl-L-serine acetate-lyase (adding hydrogen sulfide), EC 2.5.1.47, 2.5.1.49
   H2S2O3 + O-Acetyl-L-serine + trdrd <-> Acetate + H+ + Sulfite + L-Cysteine + trdox  (cytosol)
   Genes: cdf:CD630_18250 or pfla:Pflav_073950 or cdf:CD630_16650 or cdf:CD630_15940

13. Citrate Oxaloacetate-Lyase (Forming Acetate From The Pro-S Carboxymethyl Group Of Citrate), EC 4.1.3.6
   Citrate <-> Acetate + Oxaloacetate  (cytosol)
   Genes: rhb:NY08_5174

14. thiazole phosphate synthesis
   ATP + L-Tyrosine + L-Cysteine + 1-deoxy-D-xylulose5-phosphate -> 4-Hydroxy-benzylalcohol + H2O + CO2 + PPi + AMP + L-Alanine + 2 H+ + 4-Methyl-5--2-phosphoethyl-thiazole  (cytosol)

15. 4-hydroxy-benzyl-alcohol dehydrogenase
   NAD + 4-Hydroxy-benzylalcohol <-> NADH + H+ + p-Hydroxybenzaldehyde  (cytosol)

16. 6-Phospho-Beta-D-Glucosyl-(1->4)-D-Glucose 6-Phosphoglucohydrolase, EC 3.2.1.86
   cellobiose 6-phoshate + H2O <-> beta-D-Glucose + beta-D-Glucose 6-phosphate  (cytosol)
   Genes: cdf:CD630_28820 or pdc:CDIF630_03362 or cdf:CD630_03890 or cdf:CD630_31150 or cdc:CD196_2927 or cdf:CD630_31240 or cdf:CD630_30950 or cdf:CD630_08180 or cdf:CD630_30960

17. rxn03282, EC 1.1.1.1
   5beta-Cholestane-3alpha,7alpha,26-triol + NAD <-> 3alpha,7alpha-Dihydroxy-5beta-cholestan-26-al + NADH + H+  (cytosol)
   Genes: phy:AJ81_06075 or toc:Toce_0214

18. 3alpha,7alpha-Dihydroxy-5beta-cholestan-26-al:NAD+ oxidoreductase, EC 1.2.1.3
   H2O + NAD + 3alpha,7alpha-Dihydroxy-5beta-cholestan-26-al <-> 3alpha,7alpha-Dihydroxy-5beta-cholestanate + NADH + 2 H+  (cytosol)
   Genes: cdf:CD630_22060

19. 2-oxoglutarate synthase, EC 1.2.7.3
   CO2 + H+ + Succinyl-CoA + Reducedferredoxin <-> CoA + 2-Oxoglutarate + Oxidizedferredoxin  (cytosol)
   Genes: cdf:CD630_01170 or pdc:CDIF630_02669 or cdf:CD630_01150 or cdf:CD630_21980 or pdc:CDIF630_02431 or pdc:CDIF630_02670 or pdc:CDIF630_02671 or pdc:CDIF630_02672 or cdf:CD630_21991 or pfu:PF1771 or cdf:CD630_01160 or cdf:CD630_01180 or cdf:CD630_21970

20. UDP-glucose:ditrans,octacis-undecaprenyl-phosphate glucose phosphotransferase, EC 2.7.8.31
   (2Z,6Z,10Z,14Z,18Z,22Z,26Z,30Z,34E,38E)-3,7,11,15,19,23,27,31,35,39,43-undecamethyltetratetraconta-2,6,10,14,18,22,26,30,34,38,42-undecaen-1-yl phosphate + UDP-glucose <-> alpha-D-Glucopyranosyl-diphospho-ditrans,octacis-undecaprenol + UMP  (cytosol)
   Genes: pbor:BSF38_00473

21. NADH:(quinone-acceptor) oxidoreductase, EC 1.6.5.2
   Vitamin K + NADH + H+ <-> Reduced Vitamin K + NAD  (cytosol)
   Genes: mhi:Mhar_2273 or rpj:N234_36945 or dwd:DSCW_49790 or dat:HRM2_16600 or cdc:CD196_1330 or dto:TOL2_C35980 or cdf:CD630_08100 or bbp:BBPR_1114

22. Cytochrome C Oxidase, EC 1.7.2.1, 1.9.3.1
   4 Cytochrome c2+ + O2 + 4 H+ <-> 4 Cytochrome c3+ + 2 H2O  (cytosol)
   Genes: hhy:Halhy_4875

23. 3'(2'),5'-BISPHOSPHATE-NUCLEOTIDASE-RXN, EC 3.1.3.7
   Adenosine 3-5-bisphosphate + H2O -> Phosphate + AMP  (cytosol)
   Genes: pdf:CD630DERM_13110 or kst:KSMBR1_2007 or txy:Thexy_1257 or dal:Dalk_2742 or oho:Oweho_1258

24. Purine-Nucleoside:Phosphate Ribosyltransferase, EC 2.4.2.1
   Purine + Ribose 1-phosphate -> Nebularine + Phosphate  (cytosol)
   Genes: ols:Olsu_1422 or cdc:CD196_1084

25. Cyanoglycoside glucohydrolase, EC 3.2.1.21
   Cyanoglycoside + H2O <-> Cyanohydrin + D-Glucose  (cytosol)
   Genes: noa:BKM31_32915 or now:GBF35_11770

26. Methanol Hydrogen Peroxide Oxidoreductase, EC 1.11.1.21, 1.11.1.6, 1.11.1.7
   Methanol + H2O2 -> Formaldehyde + 2 H2O  (cytosol)
   Genes: rsa:RSal33209_0845

27. [enzyme]-S-sulfanylcysteine:tRNA-uridine sulfurtransferase(ATP-hydrolysing), EC 2.8.1.4
   tRNA uridine + C15812 + ATP <-> tRNA containing s2U + C15811 + PPi + AMP  (cytosol)
   Genes: pdc:CDIF630_01434 or rxy:Rxyl_1354

28. Aconitate Hydratase, Glyoxysome, EC 4.2.1.3
   Citrate <-> Isocitrate  (cytosol)
   Genes: cdf:CD630_08330

29. tRNA-guanine:queuine tRNA-ribosyltransferase, EC 2.4.2.29
   Base Q + tRNA guanine <-> tRNA queuine + Guanine  (cytosol)
   Genes: psf:PSE_3210 or cdf:CD630_28020

30. Histidinol dehydrogenase, EC 1.1.1.23
   H2O + 2 NAD + L-Histidinol <-> 2 NADH + 3 H+ + L-Histidine  (cytosol)
   Genes: cdf:CD630_15820

31. ATP:adenylylsulfate 3'-phosphotransferase, EC 2.7.1.25
   Adenylylselenate + ATP <-> 3'-Phosphoadenylylselenate + ADP + H+  (cytosol)
   Genes: age:AA314_06455 or siw:GH266_22410 or cace:CACET_c13400 or azz:DEW08_13305 or dvn:HQ394_03370

32. Nicotinate Nucleotide Pyrophosphate Phosphoribosyltransferase Carboxylating
   H+ + 5 PRPP + 3 Quinolinate -> 6 PPi + 13 CO + 3 Nicotinate ribonucleotide  (cytosol)
   Genes: pdc:CDIF630_02610

33. acetyl-CoA:corrinoid protein O-acetyltransferase, EC 2.3.1.169
   Corrinoid + Acetyl-CoA + 2 H+ <-> CO + Methylcorrinoid + CoA  (cytosol)
   Genes: cdf:CD630_07280

34. dTDPglucose 4-epimerase, EC 5.1.3.2
   dTDPglucose <-> dTDP-galactose  (cytosol)
   Genes: cdc:CD196_2555

35. Monocarboxylic acid amide amidohydrolase, EC 3.5.1.4
   Monocarboxylic acid amide + H2O <-> NH3 + Carboxylic acid  (cytosol)
   Genes: fbt:D770_25305 or lagg:B0E33_10030 or vei:Veis_0353

36. CTP:tRNA cytidylyltransferase, EC 2.7.7.72
   tRNA with a 3' cytidine + CTP <-> tRNA with a 3' CC + PPi + H+  (cytosol)
   Genes: cdf:CD630_24660 or carg:RSJ17_11065 or taci:TDSAC_1224

37. ATP:tRNA adenylyltransferase, EC 2.7.7.72
   tRNA with a 3' CC + ATP <-> tRNA with a 3' CCA end + PPi + H+  (cytosol)
   Genes: cdf:CD630_24660 or carg:RSJ17_11065 or taci:TDSAC_1224

38. Se-Adenosylselenohomocysteine hydrolase, EC 3.3.1.1
   Se-Adenosylselenohomocysteine + H2O <-> Selenohomocysteine + Adenosine  (cytosol)
   Genes: prg:RB151_009590

39. Fructokinase, EC 2.7.1.1, 2.7.1.4
   ATP + D-Fructose <-> ADP + H+ + D-fructose-6-phosphate  (cytosol)
   Genes: cdf:CD630_18060

40. Dihydrolipoamide Dehydrogenase, EC 1.8.1.4
   Dihydrolipoamide + NAD <-> NADH + H+ + Lipoamide  (cytosol)
   Genes: cdc:CD196_0040 or cdf:CD630_07230

41. 3-Methyl-2-Oxobutanoate:Lipoamide Oxidoreductase(Decarboxylating And Acceptor-2-Methylpropanoylating), EC 1.2.4.4
   3-Methyl-2-oxobutanoate + Lipoamide + H+ -> S-(2-Methylpropionyl)-dihydrolipoamide + CO2  (cytosol)
   Genes: vbs:EGM51_15505

42. 2-oxoisovalerate dehydrogenase, putative / 3-methyl-2-oxobutanoate dehydrogenase, putative / branched-chain alpha-keto acid dehydrogenase E1 alpha subunit, putative, EC 1.2.4.4
   2-Oxo-3-methylvalerate + H+ + Lipoamide <-> S-(2-Methylbutanoyl)-dihydrolipoamide + CO2  (cytosol)
   Genes: vbs:EGM51_15505

43. PYRUVATEDECARB-RXN, EC 1.2.4.1
   Pyruvate + H+ + Lipoamide -> S-Acetyldihydrolipoamide + CO2  (cytosol)
   Genes: lhf:JCM16775_0837 or lgo:JCM16774_1759

44. 4-(phosphonooxy)threonine:NAD oxidoreductase, EC 1.1.1.262
   NAD + 4-(Phosphonooxy)-threonine -> NADH + CO2 + 3-Amino-2-oxopropyl phosphate  (cytosol)
   Genes: rhj:HZY79_12550

45. (5-L-Glutamyl)-Peptide:Se-Methylselenocysteine 5-Glutamyltransferase, EC 2.3.2.2
   Se-Methylselenocysteine + (5-L-Glutamyl)-peptide <-> 5-L-Glutamyl-Se-methylselenocysteine + Peptide  (cytosol)
   Genes: cdf:CD630_15340

46. gamma-glutamyltranspeptidase family protein, EC 2.3.2.2
   Leukotriene C4 + H2O <-> LTD4 + 2-Aminoglutaric acid  (cytosol)
   Genes: cdf:CD630_15340

47. Gamma Glutamyl Beta Aminopropiononitrile Amidohydrolase
   2-Aminoglutaric acid + H+ + L-3-Cyanoalanine -> gamma-Glutamyl-3-aminopropiononitrile + H2O + CO2  (cytosol)
   Genes: cdf:CD630_15340

48. (S)-2-Aceto-2-hydroxybutanoate pyruvate-lyase (carboxylating), EC 2.2.1.6
   2-Hydroxyethyl-ThPP + 2-Oxobutyrate <-> TPP + 2-Aceto-2-hydroxybutanoate  (cytosol)
   Genes: cdf:CD630_15660

49. 2-Acetolactate pyruvate-lyase (carboxylating), EC 2.2.1.6
   Pyruvate + 2-Hydroxyethyl-ThPP <-> TPP + ALCTT  (cytosol)
   Genes: cdf:CD630_15660

50. Atp:L-Selenomethione S-Adenosyltransferase, EC 2.5.1.6
   H2O + ATP + Selenomethionine <-> Se-Adenosylselenomethionine + Phosphate + PPi + H+  (cytosol)
   Genes: cdf:CD630_01300

51. 2-Propyn-1-al:NAD+ oxidoreductase, EC 1.2.1.3
   2-Propyn-1-al + H2O + NAD <-> Propynoate + NADH + 2 H+  (cytosol)
   Genes: cdf:CD630_22060

52. Sterol Nadph Oxygen Oxidoreductase 14 Methyl Cleaving
   2 Obtusifoliol + 2 NADPH + 3 O2 -> 2 delta8,14 -Sterol + 2 H2O + 2 NADP + 2 Formate + 4 H+  (cytosol)
   Genes: mmob:F6R98_20975

53. Lanosterol Nadph Oxygen Oxidoreductase 14 Methyl Cleaving
   2 Lanosterol + 2 NADPH + 3 O2 -> 2 4,4-Dimethyl-5alpha-cholesta-8,14,24-trien-3beta-ol + 2 H2O + 2 NADP + 2 Formate + 4 H+  (cytosol)
   Genes: mmob:F6R98_20975

54. palmitoyl-UDP-glucosyltransferase (monoglucosyl)
   1,2-Diacyl-sn-glycerol dihexadecanoyl + UDP-glucose <-> Monoglucosyl-1,2 dipalmitoylglycerol + UDP  (cytosol)

55. palmitoyl-UDP-glucosyltransferase (diglucosyl)
   UDP-glucose + Monoglucosyl-1,2 dipalmitoylglycerol <-> Diglucosyl-1,2 dipalmitoylglycerol + UDP  (cytosol)

56. Lipid composition
   0.005 Phosphatidylglycerophosphate ditetradecanoyl + 0.005 Phosphatidylglycerophosphate dihexadecanoyl + 0.005 Phosphatidylglycerol dioctadecanoyl + 0.005 Diglucosyl-1,2 dipalmitoylglycerol + 0.005 Diglucosyl-1,2 dimyristoylglycerol + 0.005 Monoglucosyl-1,2 dipalmitoylglycerol + 0.005 Monoglucosyl-1,2 dimyristoylglycerol -> Lipid  (cytosol)

57. myristoyl-UDP-glucosyltransferase (monoglucosyl)
   1,2-Diacyl-sn-glycerol ditetradecanoyl + UDP-glucose <-> Monoglucosyl-1,2 dimyristoylglycerol + UDP  (cytosol)

58. myristoyl-UDP-glucosyltransferase (diglucosyl)
   UDP-glucose + Monoglucosyl-1,2 dimyristoylglycerol <-> Diglucosyl-1,2 dimyristoylglycerol + UDP  (cytosol)

59. Sodium Pump, EC 3.6.3.9, 7.2.2.l
   H2O [extracellular] + 2 K+ [extracellular] + 3 Na+ [extracellular] + ATP [cytosol] <-> 2 K+ [cytosol] + 3 Na+ [cytosol] + ADP [cytosol] + Phosphate [cytosol] + H+ [cytosol]

60. protoporphyrinogen oxidase (anaerobic), EC 1.3.3.4
   3 Fumarate + ProtoporphyrinogenIX <-> 3 Succinate + Protoporphyrin  (cytosol)

61. Protoporphyrinogen oxidase, EC 1.3.3.4
   3 O2 + 6 H+ + ProtoporphyrinogenIX <-> 6 H2O + Protoporphyrin  (cytosol)

62. alcohol dehydrogenase [NAD(P)+], EC 1.1.1.71
   Fenchyl alcohol + NADP + H+ <-> (S)-(-)-Citronellal + NADPH  (cytosol)

63. Aldehyde Dehydrogenase [Nad(P)+], EC 1.2.1.5
   H2O + NAD + (S)-(-)-Citronellal <-> NADH + Decanoate  (cytosol)

64. Teichoic acid biosynthesis
   N-Acetyl-beta-D-mannosaminyl-1,4-N-acetyl-D- glucosaminyldiphosphoundecaprenol + CDPglycerol -> Teichoic acid + CMP  (cytosol)

65. Gram positive cell wall biosynthesis
   1.5 generic peptidoglycan (mass) + 0.05 Teichoic acid -> Cell Wall polymer  (cytosol)

66. CDP-Diacylglycerol pyrophostatase (n-C16:0), EC 3.6.1.26
   CDP-1,2-dihexadecanoylglycerol + H2O <-> 1,2-dihexadecanoyl-sn-glycerol 3-phosphate + CMP + H+  (cytosol)

67. diacylglycerol kinase (n-C16:0), EC 2.7.1.107
   ATP + 1,2-Diacyl-sn-glycerol dihexadecanoyl <-> ADP + 1,2-dihexadecanoyl-sn-glycerol 3-phosphate  (cytosol)

68. Phospholipase A1 (phosphatidate, n-C16:0) (periplasm), EC 3.1.1.32
   H2O + 1,2-dihexadecanoyl-sn-glycerol 3-phosphate <-> H+ + Palmitate + 2-hexadecanoyl-sn-glycerol 3-phosphate  (cytosol)

69. Lysophospholipase L2 (2-acylglycerophosphotidate, n-C16:0), EC 3.1.1.5
   2-hexadecanoyl-sn-glycerol 3-phosphate + H2O <-> 2 H+ + Glycerol-3-phosphate + Palmitate  (cytosol)

70. Lysophospholipase L2 (2-acylglycerophosphotidate, n-C14:0), EC 3.1.1.5
   2-tetradecanoyl-sn-glycerol 3-phosphate + H2O <-> Myristic acid + 2 H+ + Glycerol-3-phosphate  (cytosol)

71. Phosphatidylglycerol synthase (n-C14:0), EC 2.7.8.5
   CDP-1,2-ditetradecanoylglycerol + Glycerol-3-phosphate <-> Phosphatidylglycerophosphate ditetradecanoyl + CMP  (cytosol)

72. Lysophospholipase L1 (2-acylglycerophosphotidate, n-C18:0) (periplasm), EC 3.1.1.5
   1-octadecanoyl-sn-glycerol 3-phosphate + H2O <-> H+ + Glycerol-3-phosphate + ocdca  (cytosol)

73. Phosphatidylglycerol synthase (n-C16:0), EC 2.7.8.5
   Glycerol-3-phosphate + CDP-1,2-dihexadecanoylglycerol <-> Phosphatidylglycerophosphate dihexadecanoyl + CMP  (cytosol)

74. Phospholipase A2 (phosphatidate, n-C18:0) (periplasm), EC 3.1.1.4
   H2O + 1,2-dioctadecanoyl-sn-glycerol 3-phosphate <-> 2 H+ + ocdca + 1-octadecanoyl-sn-glycerol 3-phosphate  (cytosol)

75. Phospholipase A1 (phosphatidate, n-C14:0) (periplasm), EC 3.1.1.32
   H2O + 1,2-ditetradecanoyl-sn-glycerol 3-phosphate <-> H+ + Myristic acid + 2-tetradecanoyl-sn-glycerol 3-phosphate  (cytosol)

76. Deoxycytidine kinase, EC 2.7.1.74
   ATP + Deoxycytidine -> H+ + dCMP + dGDP  (cytosol)

77. Deoxycytidine kinase, EC 2.7.1.74
   dGTP + Deoxycytidine <-> ADP + H+ + dCMP  (cytosol)

78. diacylglycerol kinase (n-C14:0), EC 2.7.1.107
   ATP + 1,2-Diacyl-sn-glycerol ditetradecanoyl <-> 1,2-ditetradecanoyl-sn-glycerol 3-phosphate + ADP  (cytosol)

79. CDP-Diacylglycerol pyrophostatase (n-C14:0), EC 3.6.1.26
   CDP-1,2-ditetradecanoylglycerol + H2O <-> CMP + H+ + 1,2-ditetradecanoyl-sn-glycerol 3-phosphate  (cytosol)

80. nitrite oxidase
   O2 + 2 Nitrite -> 2 Nitrate + 2 H+  (cytosol)

81. 4-amino-2-methyl-5-phosphomethylpyrimidine synthetase
   H2O + NAD + AIR -> NADH + 2 Formate + 3 H+ + 4-Amino-5-phosphomethyl-2-methylpyrimidine  (cytosol)

82. 4-Aminobenzoate Hydroxylase, EC 1.14.13.27
   NADH-P-OR-NOP + O2 + 2 H+ + ABEE <-> p-Aminophenol + NAD(P)+ + H2O + CO2  (cytosol)

83. 4-Hydroxybenzoate,Nad(P)H:Oxygen Oxidoreductase (1-Hydroxylating, Decarboxylating), EC 1.14.13.64
   O2 + 2 H+ + 4-Hydroxybenzoate + NADH-P-OR-NOP <-> H2O + CO2 + Quinol + NAD(P)+  (cytosol)

84. Peptidoglycan synthesis
   Undecaprenyl-diphospho-N-acetylmuramoyl-(N-acetylglucosamine)-L-alanyl-gamma-D-glutamyl-L-lysyl-D-alanyl-D-alanine + Undecaprenyl-diphospho-N-acetylmuramoyl--N-acetylglucosamine-L-ala-D-glu-meso-2-6-diaminopimeloyl-D-ala-D-ala + 4 ATP + H2O -> generic peptidoglycan (mass) + Bactoprenyl diphosphate + 0.5 D-Alanine + 4 ADP + 4 Phosphate  (cytosol)

85. RNA transcription
   0.5 CTP + 0.5 UTP + 2 ATP + 0.5 GTP + H2O -> RNA transcription + 2 ADP + 2 Phosphate + PPi  (cytosol)

86. DNA replication
   dATP + 0.5 dCTP + TTP + 0.5 dGTP + 4 ATP + H2O -> DNA replication + 4 ADP + 4 Phosphate + PPi  (cytosol)

87. stearoyl-CoA desaturase (n-C18:0CoA -> n-C18:1CoA)
   NADPH + O2 + 2 H+ + strcoa <-> Octadecenoyl-CoA + 2 H2O + NADP  (cytosol)

88. Fatty acid oxidation (double bond on odd num. carbon), peroxisomal
   8 H2O + 8 NAD + 7 O2 + 8 CoA + Octadecenoyl-CoA <-> 8 NADH + 9 Acetyl-CoA + 7 H2O2 + 9 H+  (cytosol)

89. Acetyl-Coa Carboxylase (Biotin-Dependent), EC 6.4.1.2
   Carboxybiotin-carboxyl-carrier protein + Acetyl-CoA <-> Holo-[carboxylase] + Malonyl-CoA  (cytosol)
   Genes: cdf:CD630_19370 or cdf:CD630_19360

90. fatty acid synthase (n-C10:0)
   octanoate + 2 NADPH + 3 H+ + Malonyl-CoA -> Decanoate + H2O + 2 NADP + CoA + CO2  (cytosol)

91. b-ketoacyl synthetase (n-C14:0)
   12 NADPH + Acetyl-CoA + 17 H+ + 6 Malonyl-CoA -> 5 H2O + 12 NADP + 7 CoA + 6 CO2 + Myristic acid  (cytosol)

92. fatty acid synthase (n-C8:0), lumped reaction
   6 NADPH + Acetyl-CoA + 8 H+ + 3 Malonyl-CoA -> 2 H2O + 6 NADP + 4 CoA + 3 CO2 + octanoate  (cytosol)

93. B-Ketoacyl Synthetase (Palmitate, N-C16:0)
   14 NADPH + Acetyl-CoA + 20 H+ + 7 Malonyl-CoA -> 6 H2O + 14 NADP + 8 CoA + 7 CO2 + Palmitate  (cytosol)

94. B-Ketoacyl Synthetase (Octadecanoate)
   16 NADPH + Acetyl-CoA + 23 H+ + 8 Malonyl-CoA -> 7 H2O + 16 NADP + 9 CoA + 8 CO2 + ocdca  (cytosol)

95. b-ketoacyl synthetase (n-C18:1)
   15 NADPH + Acetyl-CoA + 22 H+ + 8 Malonyl-CoA <-> 7 H2O + 15 NADP + 9 CoA + 8 CO2 + octadecenoate  (cytosol)

96. Fatty acid oxidation (octadecenoate)
   octadecenoate + 8 H2O + ATP + 8 NAD + 9 CoA + 7 FAD <-> 8 NADH + PPi + AMP + 9 Acetyl-CoA + 9 H+ + 7 FADH2  (cytosol)

97. 1,2-Dihydroxy-1,2-dihydrophenylacetyl-CoA Hydratase/Isomerase/Ketothiolase complex
   1,2-Dihydroxy-1,2-dihydrophenylacetyl-CoA + 2 H2O + CoA <-> Acetyl-CoA + H+ + (3S)-3-Hydroxyadipyl-CoA + H2  (cytosol)

98. Cofactor Pool
   0.005 Mn2+ + 0.005 Ca2+ + 0.005 BIOT + 0.005 PAN + 0.005 Pyridoxol + 0.005 Folate + 0.005 Nicotinamide + 0.005 ABEE + 0.005 Riboflavin + 0.005 Thiamin + 0.005 Co2+ + 0.005 Mg + 0.005 Na+ + 0.005 Fe2+ + 0.005 K+ + 0.005 Cl- + 0.005 Acetyl-CoA + 0.0005 CoA + 0.0005 FAD + 0.005 NAD + 0.005 NADH + 0.005 NADP + 0.005 NADPH + 0.005 ATP + 0.005 ADP + 0.5 Phosphate + 0.005 PPi + 0.005 GTP + 0.005 GDP -> Cofactor Pool  (cytosol)

99. FA_Synth
   H2O + 7 ATP + 14 NADPH + 8 Acetyl-CoA + 6 H+ -> 14 NADP + 7 ADP + 7 Phosphate + 8 CoA + Palmitate  (cytosol)

100. RXN-11281
   neryl cation <-> alpha-terpinyl cation + H2  (cytosol)

101. Phenylacetyl-CoA oxygenase/reductase
   O2 + Phenylacetyl-CoA + H2 <-> 1,2-Dihydroxy-1,2-dihydrophenylacetyl-CoA  (cytosol)

102. RXN-11289
   Isopentenyldiphosphate + DMAPP + H2 <-> PPi + 4 H+ + neryl diphosphate  (cytosol)

103. RXN-11280
   neryl diphosphate + 3 H+ <-> neryl cation + PPi  (cytosol)

104. RXN-11287
   alpha-terpinyl cation <-> H+ + (-)-beta-Phellandrene  (cytosol)

105. fatty-acid--CoA ligase (octadecenoate)
   ATP + CoA + octadecenoate <-> PPi + AMP + Octadecenoyl-CoA  (cytosol)

106. biotin carboxylase, EC 6.3.4.14
   ATP + H2CO3 + Holo-[carboxylase] <-> ADP + Phosphate + H+ + Carboxybiotin-carboxyl-carrier protein  (cytosol)
   Genes: cdf:CD630_19380

107. cardiolipin hydrolase (periplasm, n-C18:0)
   cardiolipin tetraoctadecanoyl + H2O <-> 1,2-dioctadecanoyl-sn-glycerol 3-phosphate + Phosphatidylglycerol dioctadecanoyl  (cytosol)

108. cardiolipin synthase (periplasmic, n-C18:0)
   2 Phosphatidylglycerol dioctadecanoyl <-> Glycerol + cardiolipin tetraoctadecanoyl  (cytosol)